Steroid metabolism in Homo sapiens
Subsystem of blankName (saracardoso/Metabolic_Models), a genome-scale metabolic model of Homo sapiens. It holds 73 reactions and 92 genes.

reaction | equation | compartment | EC | gene rule | PMID
MAR01644 | 3alpha,7alpha,12alpha-trihydroxy-5beta-cholest-24-enoyl-CoA + H2O -> (24R,25R)3alpha,7alpha,12alpha,24-tetrahydroxy-5beta-cholestanoyl-CoA | mitochondria | 4.2.1.107 | ACAA1 and EHHADH and HSD17B4 | 10709654
MAR01651 | (24R,25R)3alpha,7alpha,12alpha,24-tetrahydroxy-5beta-cholestanoyl-CoA + NAD+ <-> 3alpha,7alpha,12alpha-trihydroxy-5beta-24-oxocholestanoyl-CoA + H+ + NADH | mitochondria | 1.1.1.35, 1.1.1.211 | HSD17B10 and HADHA and HADH | 10709654
MAR01920 | cholesterol-sulfate + H2O -> cholesterol + H+ + sulfate | cytosol | 3.1.6.2 | STS | 1606923, 10049998 Closed in the default model.
MAR01924 | cholesterol + STAR -> cholesterol-STAR | cytosol | - | STARD7 or STARD8 or STARD13 or STAR or STARD9 or STARD4 or STARD5 or STARD6 or STARD10 | 15897605 Closed in the default model.
MAR01926 | cholesterol-STAR -> cholesterol + STAR | mitochondria | - | - | 16973755 Closed in the default model.
MAR01927 | cholesterol + H+ + NADPH + O2 -> 22beta-hydroxycholesterol + H2O + NADP+ | mitochondria | 1.14.13.- | COQ6 or CYP2E1 or CYP4V2 | 9578606, 3024157 Closed in the default model.
MAR01928 | 22beta-hydroxycholesterol + H+ + NADPH + O2 -> 20alpha,22beta dihydroxycholesterol + H2O + NADP+ | mitochondria | 1.14.15.16 | CYP11A1 | 3024157, 9578606 Closed in the default model.
MAR01929 | 20alpha,22beta dihydroxycholesterol + H+ + NADPH + O2 -> 2 H2O + isocaproic-aldehyde + NADP+ + pregnenolone | mitochondria | 1.14.15.16 | CYP11A1 | 9578606, 3024157 Closed in the default model.
MAR07935 | cholesterol + H+ + NADPH + 2 O2 -> 2 H2O + isocaproic-aldehyde + NADP+ + pregnenolone | mitochondria | 1.14.15.6 | CYP11A1 | -
MAR01940: Formation of 21-hydroxypregnenolone | H+ + NADPH + O2 + pregnenolone -> 21-hydroxypregnenolone + H2O + NADP+ | cytosol | 1.14.99.10 | CYP21A2 | - Closed in the default model.
MAR01941: Formation of 11-deoxycorticosterone | 21-hydroxypregnenolone + NAD+ -> 11-deoxycorticosterone + H+ + NADH | cytosol | 1.1.1.145, 5.3.3.1 | HSD3B1 or HSD3B2 | -
MAR01948 | 17alpha-hydroxypregnenolone + H+ + NADPH + O2 -> 17alpha,21-dihydroxypregnenolone + H2O + NADP+ | cytosol | 1.14.99.10 | CYP21A2 | - Closed in the default model.
MAR01949 | 17alpha,21-dihydroxypregnenolone + NAD+ -> 11-deoxycortisol + H+ + NADH | cytosol | 1.1.1.145, 5.3.3.1 | HSD3B1 or HSD3B2 | - Closed in the default model.
MAR01990 | cortisol + H2O + NADP+ -> 21-deoxycortisol + H+ + NADPH + O2 | cytosol | 1.14.99.10 | CYP21A2 | -
MAR01991 | 21-deoxycortisol + H2O + NADP+ -> 11beta-hydroxyprogesterone + H+ + NADPH + O2 | cytosol | 1.14.99.9 | CYP17A1 | -
MAR01992 | 11beta-hydroxyprogesterone + H+ + NADPH + O2 -> corticosterone + H2O + NADP+ | cytosol | 1.14.99.10 | CYP21A2 | -
MAR02003 | 3alpha-hydroxy-5alpha-pregnan-20-one + NADP+ -> 5alpha-pregnane-3,20-dione + H+ + NADPH | cytosol | 1.1.1.213 | AKR1C2 or AKR1C1 or AKR1C3 or AKR1C4 | - Closed in the default model.
MAR02002 | 5alpha-pregnane-3,20-dione + NADP+ <-> H+ + NADPH + progesterone | cytosol | 1.3.1.30 | SRD5A3 or SRD5A1 or SRD5A2 | -
MAR01993 | H+ + NADPH + O2 + progesterone -> 11beta-hydroxyprogesterone + H2O + NADP+ | cytosol | 1.14.15.4 | CYP11B1 or CYP11B2 | - Closed in the default model.
MAR02007 | H+ + NADPH + O2 + progesterone -> 11-deoxycorticosterone + H2O + NADP+ | cytosol | 1.14.99.10 | CYP21A2 | 3487786, 3038528 Closed in the default model.
MAR07976 | H+ + NADPH + progesterone -> 20alpha-hydroxy-4-pregnen-3-one + NADP+ | cytosol | - | AKR1C1 | -
MAR10066 | 20alpha-hydroxy-4-pregnen-3-one + NAD+ -> H+ + NADH + progesterone | cytosol | - | AKR1C1 | 11013348, 6935192, 10557352, 8172618 Closed in the default model.
MAR02004 | 5alpha-pregnane-3,20-dione + H+ + NADH <-> allopregnanolone + NAD+ | cytosol | 1.1.1.50 | AKR1C4 | 12416991
MAR02005 | allopregnanolone + H+ + NADH + O2 -> 21-hydroxyallopregnanolone + H2O + NAD+ | cytosol | 1.14.99.10 | CYP21A2 | 12376740
MAR02009 | 11-deoxycorticosterone + H+ + NADPH + O2 -> corticosterone + H2O + NADP+ | mitochondria | 1.14.15.4 | CYP11B1 or CYP11B2 | 2592361, 1741400 Closed in the default model.
MAR02010 | corticosterone + H+ + NADPH + O2 -> 18-hydroxycorticosterone + H2O + NADP+ | mitochondria | 1.14.15.5 | CYP11B2 | 2592361, 2256920 Closed in the default model.
MAR02011 | 18-hydroxycorticosterone + H+ + NADPH + O2 -> aldosterone + 2 H2O + NADP+ | mitochondria | 1.14.15.5 | CYP11B2 | 2592361, 2256920 Closed in the default model.
MAR04766 | bilirubin + 2 UDP-glucuronate -> bilirubin-bisglucuronoside + 2 UDP | endoplasmic reticulum | 2.4.1.17 | UGT2B10 or UGT2A3 or UGT2B28 or UGT3A1 or UGT2B4 or UGT1A6 or UGT3A2 or UGT2B7 or UGT2A1 or UGT2B15 or UGT2B17 or UGT2B11 or UGT1A5 or UGT1A9 or UGT1A1 or UGT1A8 or UGT1A10 or UGT1A3 or UGT1A7 or UGT1A4 | 10575553, 12920162, 16399341 Closed in the default model.
MAR06795 | 2 3,5-diiodo-L-tyrosine + H2O2 -> dehydroalanine + 2 H2O + thyroxine | cytosol | 1.11.1.8 | TPO | - Closed in the default model.
MAR06796 | 3,5-diiodo-L-tyrosine + 3-iodo-L-tyrosine + H2O2 -> dehydroalanine + 2 H2O + triiodothyronine | cytosol | 1.11.1.8 | TPO | - Closed in the default model.
MAR07930 | NAD+ + pregnenolone -> H+ + NADH + progesterone | cytosol | 5.3.3.1 | HSD3B1 or HSD3B2 | -
MAR07934 | 11-deoxycorticosterone + H+ + NADPH + 2 O2 -> aldosterone + 2 H2O + NADP+ | mitochondria | 1.14.15.5 | CYP11B2 | -
MAR07936 | 17alpha-hydroxypregnenolone + H+ + NADPH + 0.5 O2 -> acetaldehyde + dehydroepiandrosterone + H2O + NADP+ | endoplasmic reticulum | 1.14.99.9 | CYP17A1 | - Closed in the default model.
MAR07954 | dehydroepiandrosterone + NAD+ -> 4-androstene-3,17-dione + H+ + NADH | endoplasmic reticulum | 5.3.3.1 | HSD3B1 or HSD3B2 | - Closed in the default model.
MAR07940 | 4-androstene-3,17-dione + NADPH + 2 O2 -> estrone + formate + 2 H2O + NADP+ | endoplasmic reticulum | - | CYP3A43 or CYP2D6 or CYP3A5 or CYP2C18 or CYP2E1 or CYP2J2 or CYP19A1 or CYP1B1 or CYP2C9 or CYP2C8 or CYP1A1 or CYP1A2 or CYP4B1 or CYP2U1 or CYP3A4 or CYP3A7 or CYP2S1 or CYP4F11 or CYP4Z1 or CYP4F12 or CYP4X1 or CYP4F8 or CYP2B6 or CYP2F1 or CYP2A13 or CYP2A7 or CYP2A6 or CYP3A7-CYP3A51P | -
MAR07962 | estrone + UDP-glucuronate -> estrone-glucuronide + UDP | endoplasmic reticulum | 2.4.1.17 | UGT1A1 or UGT1A8 or UGT1A10 | - Closed in the default model.
MAR07968 | estrone + H+ + NADH -> estradiol-17beta + NAD+ | endoplasmic reticulum | 1.1.1.62, 1.1.1.64 | HSD17B6 or HSD17B2 or HSD17B1 or HSD17B7 or HSD17B12 or HSD17B11 or HSD17B8 | - Closed in the default model.
MAR07648 | estradiol-17beta + UDP-glucuronate -> estradiol-17beta 3-glucuronide + UDP | endoplasmic reticulum | 2.4.1.17 | UGT2B10 or UGT2A3 or UGT2B28 or UGT3A1 or UGT2B4 or UGT1A6 or UGT3A2 or UGT2B7 or UGT2A1 or UGT2B15 or UGT2B17 or UGT2B11 or UGT1A5 or UGT1A9 or UGT1A1 or UGT1A8 or UGT1A10 or UGT1A3 or UGT1A7 or UGT1A4 | -
MAR11368: ESTRr | estradiol-17beta + H+ + NADPH + O2 -> estriol + H2O + NADP+ | endoplasmic reticulum | - | - | -
MAR07984 | estriol + UDP-glucuronate -> 16-glucuronide-estriol + UDP | endoplasmic reticulum | 2.4.1.17 | UGT2B28 or UGT2B4 or UGT1A1 or UGT1A8 or UGT1A10 | - Closed in the default model.
MAR02041 | estrone [endoplasmic reticulum] + H+ [cytosol] + NADPH [endoplasmic reticulum] -> estradiol-17beta [endoplasmic reticulum] + NADP+ [endoplasmic reticulum] | several | 1.1.1.62, 1.1.1.64 | HSD17B6 or HSD17B2 or HSD17B1 or HSD17B7 or HSD17B12 or HSD17B11 or HSD17B8 | 19027824 Closed in the default model.
MAR01459: Testicular 17-Beta-Hydroxysteroid Dehydrogenase | estrone + H+ + NADPH -> estradiol-17beta + NADP+ | endoplasmic reticulum | 1.1.1.62 | HSD17B7 | 12732193
MAR07955 | 4-androstene-3,17-dione + H+ + NADH -> NAD+ + testosterone | endoplasmic reticulum | 1.1.1.239 | HSD17B6 or HSD17B2 or HSD17B8 | - Closed in the default model.
MAR07941 | NADPH + 2 O2 + testosterone -> estradiol-17beta + formate + 2 H2O + NADP+ | endoplasmic reticulum | - | CYP3A43 or CYP2D6 or CYP3A5 or CYP2C18 or CYP2E1 or CYP2J2 or CYP19A1 or CYP1B1 or CYP2C9 or CYP2C8 or CYP1A1 or CYP1A2 or CYP4B1 or CYP2U1 or CYP3A4 or CYP3A7 or CYP2S1 or CYP4F11 or CYP4Z1 or CYP4F12 or CYP4X1 or CYP4F8 or CYP2B6 or CYP2F1 or CYP2A13 or CYP2A7 or CYP2A6 or CYP3A7-CYP3A51P | - Closed in the default model.
MAR07957 | H+ + NADPH + O2 + testosterone -> 19-hydroxytestosterone + H2O + NADP+ | endoplasmic reticulum | 1.14.14.1 | CYP3A43 or CYP2D6 or CYP3A5 or CYP2C18 or CYP2E1 or CYP2J2 or CYP19A1 or CYP1B1 or CYP2C9 or CYP2C8 or CYP1A1 or CYP1A2 or CYP4B1 or CYP2U1 or CYP3A4 or CYP3A7 or CYP2C19 or CYP2S1 or CYP4F11 or CYP4Z1 or CYP4F12 or CYP4X1 or CYP4F8 or CYP2B6 or CYP2F1 or CYP2A13 or CYP2A7 or CYP2A6 or CYP3A7-CYP3A51P | - Closed in the default model.
MAR07958 | H+ + NADPH + O2 + testosterone -> 6beta-hydroxytestosterone + H2O + NADP+ | endoplasmic reticulum | 1.14.14.1 | CYP3A7 or CYP3A7-CYP3A51P | - Closed in the default model.
MAR07959 | testosterone + UDP-glucuronate -> testosterone glucuronide + UDP | endoplasmic reticulum | 2.4.1.17 | UGT2B28 or UGT2B7 or UGT2B17 or UGT1A1 or UGT1A8 or UGT1A10 | - Closed in the default model.
MAR07939 | 17alpha-hydroxypregnenolone + NAD+ -> 17alpha-hydroxyprogesterone + H+ + NADH | endoplasmic reticulum | 5.3.3.1 | HSD3B1 or HSD3B2 | - Closed in the default model.
MAR07928 | 17alpha-hydroxyprogesterone + H+ + NADPH + O2 -> 11-deoxycortisol + H2O + NADP+ | endoplasmic reticulum | 1.14.99.10 | CYP21A2 | -
MAR07938 | 17alpha-hydroxyprogesterone + H+ + NADPH + 0.5 O2 -> 4-androstene-3,17-dione + acetaldehyde + H2O + NADP+ | endoplasmic reticulum | 1.14.99.9 | CYP17A1 | -
MAR07942 | cortisone + H+ + NADPH -> cortisol + NADP+ | endoplasmic reticulum | 1.1.1.146 | HSD11B1 | - Closed in the default model.
MAR03257: RE2768R | cortisol + H+ + NADPH -> 11beta-hydroxyandrost-4-ene-3,17-dione + acetaldehyde + H2O + NADP+ | endoplasmic reticulum | 2.3.1.65 | CYP17A1 | 10049998
MAR07943 | cortisone + H+ + NADH -> cortisol + NAD+ | endoplasmic reticulum | 1.1.1.- | HSD11B2 | - Closed in the default model.
MAR07945 | estrone 3-sulfate + H2O -> estrone + H+ + sulfate | endoplasmic reticulum | 3.1.6.2 | STS | - Closed in the default model.
MAR07948 | H2O + pregnenolone sulfate -> H+ + pregnenolone + sulfate | endoplasmic reticulum | 3.1.6.2 | STS | - Closed in the default model.
MAR07931 | NAD+ + pregnenolone -> H+ + NADH + progesterone | endoplasmic reticulum | 5.3.3.1 | HSD3B1 or HSD3B2 | - Closed in the default model.
MAR07932 | H+ + NADPH + O2 + progesterone -> 11-deoxycorticosterone + H2O + NADP+ | endoplasmic reticulum | 1.14.99.10 | CYP21A2 | - Closed in the default model.
MAR07937 | H+ + NADPH + O2 + progesterone -> 17alpha-hydroxyprogesterone + H2O + NADP+ | endoplasmic reticulum | 1.14.99.9 | CYP17A1 | - Closed in the default model.
MAR07950 | cholesterol-sulfate + H2O -> cholesterol + H+ + sulfate | endoplasmic reticulum | 3.1.6.2 | STS | - Closed in the default model.
MAR07952 | dehydroepiandrosterone sulfate + H2O -> dehydroepiandrosterone + H+ + sulfate | endoplasmic reticulum | 3.1.6.2 | STS | - Closed in the default model.
MAR07965 | androsterone + UDP-glucuronate -> androsterone-glucuronide + UDP | endoplasmic reticulum | 2.4.1.17 | UGT2B28 or UGT2B7 or UGT2B17 or UGT1A1 or UGT1A8 or UGT1A10 | -
MAR07970 | androsterone + H+ + NADPH + 1.5 O2 -> 16alpha-hydroxydehydroepiandrosterone + 2 H2O + NADP+ | endoplasmic reticulum | 1.1.1.270 | HSD17B7 | -
MAR07971 | 16alpha-hydroxydehydroepiandrosterone + H+ + NADH -> 5alpha-androstane-3,17-dione + H2O + NAD+ | endoplasmic reticulum | 5.3.3.1 | HSD3B1 or HSD3B2 | -
MAR07972 | 16alpha-hydroxydehydroepiandrosterone + H+ + NADPH -> 5alpha-androstane-3,17-dione + H2O + NADP+ | endoplasmic reticulum | 5.3.3.1 | HSD3B1 or HSD3B2 | -
MAR07973 | 17alpha-hydroxypregnenolone + NAD+ -> 17alpha-hydroxyprogesterone + H+ + NADH | cytosol | 5.3.3.1 | HSD3B1 or HSD3B2 | -
MAR01989 | 17alpha-hydroxyprogesterone + H+ + NADPH + O2 -> 21-deoxycortisol + H2O + NADP+ | cytosol | 1.14.15.4 | CYP11B1 or CYP11B2 | - Closed in the default model.
MAR07974 | 5-alpha-dihydrotestosterone + PAPS -> 5alpha-dihydrotestosterone-sulfate + H+ + PAP | cytosol | 2.8.2.14 | SULT2A1 | - Closed in the default model.
MAR07978 | PAPS + testosterone -> H+ + PAP + testosterone sulfate | cytosol | 2.8.2.14 | SULT2A1 | - Closed in the default model.
MAR07980 | etiocholanolone + UDP-glucuronate -> etiocholan-3alpha-ol-17-one 3-glucuronide + UDP | endoplasmic reticulum | 2.4.1.17 | UGT1A1 or UGT1A8 or UGT1A10 | -
MAR07987 | 5-alpha-dihydrotestosterone + UDP-glucuronate -> 5alpha-dihydrotestosterone-glucuronide + UDP | endoplasmic reticulum | 2.4.1.17 | UGT2B28 or UGT2B4 or UGT1A1 or UGT1A8 or UGT1A10 | - Closed in the default model.
MAR01820: UDP-Glucuronosyltransferase 1-10 Precursor, Microsomal | bilirubin + UDP-glucuronate <-> bilirubin-monoglucuronoside + UDP | endoplasmic reticulum | 2.4.1.17 | UGT1A8 | 7945246
MAR09937: Hydroxylation of Androst-4-Ene-3, 17-Dione | 4-androstene-3,17-dione + H+ + NADPH + O2 -> H2O + NADP+ + 19-Hydroxyandrost-4-Ene-3,17-Dione | cytosol | 1.14.14.1 | CYP2D6 | 21962087 Closed in the default model.
MAR11369: ESTR2r | 16alpha-hydroxyestrone + H+ + NADH -> estriol + NAD+ | endoplasmic reticulum | 6.2.1.2 | - | - Closed in the default model.